Cardiolipin Biosynthesis CL(14:0/19:0/i-20:0/i-24:0) (PW203259)

Organism: Homo sapiens
Category: Metabolic

Summary
Cardiolipin (CL) is an important component of the inner mitochondrial membrane where it constitutes about 20% of the total lipid composition. It is essential for the optimal function of numerous enzymes that are involved in mitochondrial energy metabolism (Wikipedia). Cardiolipin biosynthesis occurs mainly in the mitochondria, but there also exists an alternative synthesis route for CDP-diacylglycerol that takes place in the endoplasmic reticulum. This second route may supplement this pathway. All membrane-localized enzymes are coloured dark green in the image. First, dihydroxyacetone phosphate (or glycerone phosphate) from glycolysis is used by the cytosolic enzyme glycerol-3-phosphate dehydrogenase [NAD(+)] to synthesize sn-glycerol 3-phosphate. Second, the mitochondrial outer membrane enzyme glycerol-3-phosphate acyltransferase esterifies an acyl-group to the sn-1 position of sn-glycerol 3-phosphate to form 1-acyl-sn-glycerol 3-phosphate (lysophosphatidic acid or LPA). Third, the enzyme 1-acyl-sn-glycerol-3-phosphate acyltransferase converts LPA into phosphatidic acid (PA or 1,2-diacyl-sn-glycerol 3-phosphate) by esterifying an acyl-group to the sn-2 position of the glycerol backbone. PA is then transferred to the inner mitochondrial membrane to continue cardiolipin synthesis. Fourth, magnesium-dependent phosphatidate cytidylyltransferase catalyzes the conversion of PA into CDP-diacylglycerol. Fifth, CDP-diacylglycerol--glycerol-3-phosphate 3-phosphatidyltransferase synthesizes phosphatidylglycerophosphate (PGP). Sixth, phosphatidylglycerophosphatase and protein-tyrosine phosphatase dephosphorylates PGP to form phosphatidylglycerol (PG). Last, cardiolipin synthase catalyzes the synthesis of cardiolipin by transferring a phosphatidyl group from a second CDP-diacylglycerol to PG. It requires a divalent metal cation cofactor.

Proteins
Glycerol-3-phosphate dehydrogenase [NAD(+)], cytoplasmic (GPD1, P21695); 1-Acyl-sn-glycerol-3-phosphate acyltransferase epsilon (AGPAT5, Q9NUQ2); Phosphatidate cytidylyltransferase 2 (CDS2, O95674); CDP-diacylglycerol--glycerol-3-phosphate 3-phosphatidyltransferase, mitochondrial (PGS1, Q32NB8); Phosphatidylglycerophosphatase and protein-tyrosine phosphatase 1 (PTPMT1, Q8WUK0); Cardiolipin synthase (CRLS1, Q9UJA2); Glycerol-3-phosphate acyltransferase

Genes in the diagram
GPAM

Metabolites
CDP-DG(i-20:0/i-24:0); Coenzyme A; Cytidine monophosphate; Cytidine triphosphate; Dihydroxyacetone phosphate; Glycerol 3-phosphate; Hydrogen Ion; LysoPA(14:0/0:0); NAD; NADH; Nonadecanoyl-CoA; PG(16:0/16:0); PGP(14:0/19:0); Phosphate; Pyrophosphate; Tetradecanoyl-CoA ; Water

Reactions among these elements
1. Dihydroxyacetone phosphate + NADH => Glycerol 3-phosphate + NAD; catalyst: Glycerol-3-phosphate dehydrogenase [NAD(+)], cytoplasmic (GPD1)
2. Tetradecanoyl-CoA  + Glycerol 3-phosphate => Coenzyme A + LysoPA(14:0/0:0); catalyst: Glycerol-3-phosphate acyltransferase (GPAM), glycerol-3-phosphate acyltransferase

References
PMID 16678169, PMID 21173190, PMID 22409430, PMID 18238778, PMID 16460752